SRR9222121.asm1 (Gibbons-Lab/2021_microbiome_course_data): Nucleotide Salvage Pathway
Organism: an organism or community that the file does not name
125 reactions and 89 genes.
The model file names no subsystems; reactions are grouped by the subsystem or pathway that their identifiers have in BiGG, VMH, KEGG or MetaCyc, so a group may be only a fragment of its pathway.

- 2',3'-Cyclic UMP + H2O => 3 UMP + H+ in the periplasm. 2',3'-cyclic-nucleotide phosphodiesterase (UMP) (periplasm) (EC 3.1.4.16), encoded by k141_1352_126.
- 3 UMP + H2O => Phosphate + Uridine in the periplasm. 3'-nucleotidase (UMP) (periplasm) (EC 3.1.3.6), encoded by k141_1352_126 or k141_778_38.
- 2',3'-Cyclic CMP + H2O => 3 CMP + H+ in the periplasm. 2',3'-cyclic-nucleotide phosphodiesterase (CMP) (periplasm) (EC 3.1.4.16), encoded by k141_1352_126.
- 3 CMP + H2O => Cytidine + Phosphate in the periplasm. 3'-nucleotidase (CMP) (periplasm) (EC 3.1.3.6), encoded by k141_1352_126 or k141_778_38 or k141_922_2.
- 2',3'-Cyclic AMP + H2O => 3 AMP + H+ in the periplasm. 2',3'-cyclic-nucleotide phosphodiesterase (AMP) (periplasm) (EC 3.1.4.16), encoded by k141_1352_126.
- 3 AMP + H2O => Adenosine + Phosphate in the periplasm. 3'-nucleotidase (AMP) (periplasm) (EC 3.1.3.6), encoded by k141_1352_126 or k141_778_38 or k141_922_2.
- 2',3'-Cyclic GMP + H2O => Guanosine 3 phosphate + H+ in the periplasm. 2',3'-cyclic-nucleotide phosphodiesterase (GMP) (periplasm) (EC 3.1.4.16), encoded by k141_1352_126.
- Guanosine 3 phosphate + H2O => Guanosine + Phosphate in the periplasm. 3'-nucleotidase (GMP) (periplasm) (EC 3.1.3.6), encoded by k141_1352_126 or k141_778_38.
- AMP + ATP <=> 2 ADP in the cytosol. Adenylate kinase (EC 2.7.4.3), encoded by k141_1248_96 or k141_945_2.
- AMP + GTP <=> ADP + GDP in the cytosol. Adentylate kinase (GTP) (EC 2.7.4.10, 2.7.4.4), encoded by k141_1248_96 or k141_778_125 or k141_945_2.
- ATP => CAMP + Diphosphate in the cytosol. Adenylate cyclase (EC 4.6.1.1), encoded by k141_125_5 or k141_20_3.
- CAMP + H2O => AMP + H+ in the cytosol. 3',5'-cyclic-nucleotide phosphodiesterase (EC 3.1.4.17, 3.1.4.53), encoded by k141_1138_73 or k141_1216_25.
- ADPribose + H2O => AMP + 2 H+ + Alpha-D-Ribose 5-phosphate in the cytosol. ADPribose diphosphatase (EC 3.6.1.13), encoded by k141_1099_4 or k141_1248_121 or k141_1289_3 or k141_1352_88 or k141_237_3.
- 2 ATP + H+ => P1,P4-Bis(5'-adenosyl) tetraphosphate + Diphosphate in the cytosol. Ap4A synthetase (EC 2.7.7), encoded by k141_708_2.
- P1,P4-Bis(5'-adenosyl) tetraphosphate + H2O => 2 ADP + 2 H+ in the cytosol. Ap4A hydrolase (EC 3.6.1.41), encoded by k141_888_2.
- ATP + H2O + H+ => ITP + Ammonium in the cytosol. ATP amine hydrolysis (spontaneous) (EC 3.5.4.17, 3.5.4.18), spontaneous (no gene).
- AMP + ITP <=> ADP + IDP in the cytosol. Adentylate kinase (ITP), encoded by k141_1248_96 or k141_945_2.
- H2O + ITP => H+ + IDP + Phosphate in the cytosol. Nucleoside-triphosphatase (ITP) (EC 3.6.1.5), encoded by k141_1453_2 or k141_778_110.
- H2O + ITP => H+ + IMP + Diphosphate in the cytosol. Nucleoside triphosphate pyrophosphorylase (itp) (EC 3.6.1.-, 3.6.1.8, 3.6.1.9), encoded by k141_1278_4 or k141_654_13.
- H2O + IMP => Inosine + Phosphate in the cytosol. 5'-nucleotidase (IMP) (EC 3.1.3.5, 3.1.3.99), encoded by k141_113_28 or k141_778_232 or k141_922_2.
- Inosine + Phosphate <=> Hypoxanthine + Alpha-D-Ribose 1-phosphate in the cytosol. Purine-nucleoside phosphorylase (Inosine) (EC 2.4.2.1, 2.4.2.15), encoded by k141_778_176.
- Hypoxanthine + 5-Phospho-alpha-D-ribose 1-diphosphate => IMP + Diphosphate in the cytosol. Hypoxanthine phosphoribosyltransferase (Hypoxanthine) (EC 2.4.2.8), encoded by k141_347_4 or k141_905_2.
- Deoxyinosine + Phosphate <=> 2-Deoxy-D-ribose 1-phosphate + Hypoxanthine in the cytosol. Purine-nucleoside phosphorylase (Deoxyinosine) (EC 2.4.2.1, 2.4.2.4), encoded by k141_778_176.
- Deoxyuridine + Phosphate <=> 2-Deoxy-D-ribose 1-phosphate + Uracil in the cytosol. Deoxyuridine phosphorylase (EC 2.4.2.1, 2.4.2.2, 2.4.2.3, 2.4.2.4), encoded by k141_778_163 or k141_778_176.
- Deoxyadenosine + Phosphate <=> 2-Deoxy-D-ribose 1-phosphate + Adenine in the cytosol. Purine-nucleoside phosphorylase (Deoxyadenosine) (EC 2.4.2.1), encoded by k141_778_176.
- Deoxyguanosine + Phosphate <=> 2-Deoxy-D-ribose 1-phosphate + Guanine in the cytosol. Purine-nucleoside phosphorylase (Deoxyguanosine) (EC 2.4.2.1, 2.4.2.4), encoded by k141_778_176.
- Phosphate + Thymidine <=> 2-Deoxy-D-ribose 1-phosphate + Thymine in the cytosol. Thymidine phosphorylase (EC 2.4.2.2, 2.4.2.4), encoded by k141_778_163.
- Guanine + H2O + H+ => Ammonium + Xanthine in the cytosol. Guanine deaminase (EC 3.5.4.3), encoded by k141_1138_84 or k141_422_27 or k141_533_3 or k141_868_105.
- Phosphate + Xanthosine <=> Alpha-D-Ribose 1-phosphate + Xanthine in the cytosol. Purine-nucleoside phosphorylase (Xanthosine) (EC 2.4.2.-, 2.4.2.1), encoded by k141_778_176.
- Adenosine + Phosphate <=> Adenine + Alpha-D-Ribose 1-phosphate in the cytosol. Purine-nucleoside phosphorylase (Adenosine) (EC 2.4.2.1), encoded by k141_778_176.
- Adenine + H2O + H+ => Hypoxanthine + Ammonium in the cytosol. Adenine deaminase (EC 3.5.4.2), encoded by k141_1352_138 or k141_422_26 or k141_449_2.
- Adenine + 5-Phospho-alpha-D-ribose 1-diphosphate => AMP + Diphosphate in the cytosol. Adenine phosphoribosyltransferase (EC 2.4.2.7, 2.4.2.8), encoded by k141_113_47 or k141_144_3 or k141_245_6 or k141_778_207 or k141_905_2.
- Guanosine + Phosphate <=> Guanine + Alpha-D-Ribose 1-phosphate in the cytosol. Purine-nucleoside phosphorylase (Guanosine) (EC 2.4.2.1, 2.4.2.15), encoded by k141_778_176.
- Guanine + 5-Phospho-alpha-D-ribose 1-diphosphate => GMP + Diphosphate in the cytosol. Guanine phosphoribosyltransferase (EC 2.4.2.22, 2.4.2.7, 2.4.2.8), encoded by k141_245_6 or k141_347_4 or k141_778_207 or k141_905_2.
- ATP + GMP <=> ADP + GDP in the cytosol. Guanylate kinase (GMP:ATP) (EC 2.7.4.8), encoded by k141_300_2 or k141_778_125.
- GMP + H2O => Guanosine + Phosphate in the cytosol. 5'-nucleotidase (GMP) (EC 3.1.3.5), encoded by k141_113_28 or k141_1352_126 or k141_922_2.
- Phosphate + Uridine <=> Alpha-D-Ribose 1-phosphate + Uracil in the cytosol. Pyrimidine-nucleoside phosphorylase (uracil) (EC 2.4.2.2, 2.4.2.3), encoded by k141_778_163.
- 5-Phospho-alpha-D-ribose 1-diphosphate + Uracil => Diphosphate + UMP in the cytosol. Uracil phosphoribosyltransferase (EC 2.4.2.9), encoded by k141_1248_137 or k141_1365_3 or k141_762_6.
- H2O + UMP => Phosphate + Uridine in the cytosol. 5'-nucleotidase (UMP) (EC 3.1.3.5), encoded by k141_113_28 or k141_1352_126 or k141_922_2.
- ATP + Uridine => ADP + H+ + UMP in the cytosol. Uridine kinase  ATPUridine (EC 2.7.1.213, 2.7.1.48), encoded by k141_604_28.
- ATP + UMP <=> ADP + UDP in the cytosol. UMP kinase (EC 2.7.4.14, 2.7.4.22, 2.7.4.4), encoded by k141_1262_9 or k141_1502_2 or k141_755_6 or k141_778_145 or (k141_1262_9 and k141_1502_2).
- GTP + Uridine => GDP + H+ + UMP in the cytosol. Uridine kinase (GTP:Uridine) (EC 2.7.1.48), encoded by k141_604_28.
- 5-Phospho-alpha-D-ribose 1-diphosphate + Xanthine => Diphosphate + Xanthosine 5'-phosphate in the cytosol. Xanthine phosphoribosyltransferase (EC 2.4.2.22, 2.4.2.8), encoded by k141_113_47 or k141_347_4 or k141_905_2.
- H2O + Xanthosine 5'-phosphate => Phosphate + Xanthosine in the cytosol. 5'-nucleotidase (XMP) (EC 3.1.3.5), encoded by k141_113_28 or k141_1352_126 or k141_922_2.
- Cytosine + H2O + H+ => Ammonium + Uracil in the cytosol. Cytosine deaminase (EC 3.5.4.1), encoded by k141_1017_1 or k141_1138_84.
- ATP + CMP <=> ADP + CDP in the cytosol. Cytidylate kinase (CMP) (EC 2.7.4.14, 2.7.4.25), encoded by k141_1502_2 or k141_755_6 or k141_778_145.
- ATP + CDP <=> ADP + CTP in the cytosol. Nucleoside-diphosphate kinase (ATP:CDP) (EC 2.7.4.6), encoded by k141_1272_2 or k141_945_2 or k141_974_51.
- CTP + H2O => CDP + H+ + Phosphate in the cytosol. Nucleoside-triphosphatase (CTP) (EC 3.6.1.15, 3.6.1.5), encoded by k141_1278_3 or k141_1453_2 or k141_778_110.
- CDP + H+ + Phosphoenolpyruvate => CTP + Pyruvate in the cytosol. Pyruvate kinase(4) (EC 2.7.1.40), encoded by k141_974_51.
- CTP + H2O => CMP + H+ + Diphosphate in the cytosol. Nucleoside triphosphate pyrophosphorylase (ctp) (EC 3.6.1.65, 3.6.1.8, 3.6.1.9), encoded by k141_1289_3 or k141_237_3.
- CTP + Reduced thioredoxin => DCTP + H2O + Oxidized thioredoxin in the cytosol. Ribonucleoside triphosphate reductase  CTP (EC 1.17.4.2), encoded by k141_1248_210 or k141_1261_22 or k141_139_10 or k141_1441_1 or (k141_1261_14 and k141_1261_22).
- DCTP + H2O + H+ => DUTP + Ammonium in the cytosol. DCTP deaminase (EC 3.5.4.13), encoded by k141_1138_84.
- DUTP + H2O => DUMP + H+ + Diphosphate in the cytosol. DUTP diphosphatase (EC 3.6.1.-, 3.6.1.23, 3.6.1.9), encoded by k141_1494_2 or k141_237_3.
- DUMP + H2O => Deoxyuridine + Phosphate in the cytosol. 5'-nucleotidase (dUMP) (EC 3.1.3.5, 3.1.3.89), encoded by k141_113_28 or k141_922_2.
- ATP + Deoxyuridine => ADP + DUMP + H+ in the cytosol. Deoxyuridine kinase (ATP:Deoxyuridine) (EC 2.7.1.145, 2.7.1.21), encoded by k141_1138_76.
- DUMP + 5,10-Methylenetetrahydrofolate => 7,8-Dihydrofolate + DTMP in the cytosol. Thymidylate synthase (EC 2.1.1.45), encoded by k141_632_1 or k141_778_169.
- ATP + DTMP <=> ADP + DTDP in the cytosol. DTMP kinase (EC 2.7.4.12, 2.7.4.13, 2.7.4.9), encoded by k141_225_2 or k141_902_27.
- ATP + DTDP <=> ADP + DTTP in the cytosol. Nucleoside-diphosphate kinase (ATP:dTDP) (EC 2.7.4.6), encoded by k141_1272_2 or k141_945_2.
- DTTP + H2O => DTMP + H+ + Diphosphate in the cytosol. Nucleoside triphosphate pyrophosphorylase (dttp) (EC 3.6.1.19, 3.6.1.9), encoded by k141_1363_3 or k141_237_3.
- DTMP + H2O => Phosphate + Thymidine in the cytosol. 5'-nucleotidase (dTMP) (EC 3.1.3.35, 3.1.3.5, 3.1.3.89), encoded by k141_113_28 or k141_1352_126 or k141_922_2.
- ATP + Thymidine => ADP + DTMP + H+ in the cytosol. Thymidine kinase (ATP:thymidine) (EC 2.7.1.145, 2.7.1.21), encoded by k141_1138_76 or k141_225_2.
- ATP + DUMP <=> ADP + DUDP in the cytosol. Uridylate kinase (dUMP) (EC 2.7.4.13, 2.7.4.4, 2.7.4.9), encoded by k141_1262_9 or k141_225_2 or k141_778_145 or k141_902_27.
- ATP + DUDP <=> ADP + DUTP in the cytosol. Nucleoside-diphosphate kinase (ATP:dUDP) (EC 2.7.4.6), encoded by k141_1272_2 or k141_945_2.
- ATP + DCDP <=> ADP + DCTP in the cytosol. Nucleoside-diphosphate kinase (ATP:dCDP) (EC 2.7.4.6), encoded by k141_1272_2 or k141_945_2.
- DCTP + H2O => DCMP + H+ + Diphosphate in the cytosol. Nucleoside triphosphate pyrophosphorylase (dctp) (EC 3.6.1.12, 3.6.1.65, 3.6.1.9), encoded by k141_1289_3 or k141_237_3.
- ATP + DCMP <=> ADP + DCDP in the cytosol. Cytidylate kinase (dCMP) (EC 2.7.4.13, 2.7.4.14, 2.7.4.25), encoded by k141_1502_2 or k141_778_145.
- DCMP + H2O => Deoxycytidine + Phosphate in the cytosol. 5'-nucleotidase (dCMP) (EC 3.1.3.5, 3.1.3.89), encoded by k141_113_28 or k141_1352_126 or k141_922_2.
- Deoxycytidine + H2O + H+ => Deoxyuridine + Ammonium in the cytosol. Deoxycytidine deaminase (EC 3.5.4.5), encoded by k141_1138_84 or k141_654_57.
- CTP + Flavodoxin (reduced) - obsolete => DCTP + Flavodoxin (oxidized) - obsolete + H2O in the cytosol. Ribonucleoside-triphosphate reductase (CTP) (flavodoxin), encoded by k141_1261_22 or (k141_1261_14 and k141_1261_22 and k141_480_1).
- CDP + Reduced thioredoxin => DCDP + H2O + Oxidized thioredoxin in the cytosol. Ribonucleoside-diphosphate reductase (CDP) (EC 1.17.4.1), encoded by k141_1172_4 or k141_1248_210 or k141_1262_13 or k141_139_10 or k141_536_3 or (k141_1172_4 and k141_1262_13) or (k141_1248_210 and k141_1262_13) or (k141_1262_12 and k141_1262_13) or (k141_1262_13 and k141_139_10).
- CDP + Glutaredoxin (reduced) => DCDP + Glutaredoxin (oxidized) + H2O in the cytosol. Ribonucleoside-diphosphate reductase (CDP) (glutaredoxin), encoded by k141_1262_13 or (k141_1262_12 and k141_1262_13).
- 2 GTP => Cyclic diguanosine monophosphate + 2 Diphosphate in the cytosol. Diguanylate cyclase, encoded by k141_1138_73 or k141_113_51 or k141_1169_1 or k141_1248_3 or k141_291_1 or k141_654_124.
- GTP + 2 H2O => GMP + 2 H+ + 2 Phosphate in the cytosol. GTP diphosphohydrolase (EC 3.6.1.5), encoded by k141_778_206.
- GTP + H2O + H+ => Ammonium + XTP in the cytosol. GTP amine hydrolysis (spontaneous), spontaneous (no gene).
- H2O + XTP => H+ + Diphosphate + Xanthosine 5'-phosphate in the cytosol. Nucleoside triphosphate pyrophosphorylase (xtp) (EC 3.6.1.-, 3.6.1.66), encoded by k141_1278_4 or k141_654_13.
- GTP => 3',5'-Cyclic GMP + Diphosphate in the cytosol. Guanylate cyclase (EC 4.6.1.1, 4.6.1.2), encoded by k141_1138_73 or k141_113_51 or k141_1260_27 or k141_654_124.
- 3',5'-Cyclic GMP + H2O => GMP + H+ in the cytosol. 3',5'-cyclic-nucleotide phosphodiesterase (EC 3.1.4.17, 3.1.4.35), encoded by k141_1138_73 or k141_113_107 or k141_1216_25 or k141_1248_32.
- 5-Phosphoguanylyl(3->5)guanosine + H2O => 2 GMP + H+ in the cytosol. Linear diguanylate phosphodiesterase, encoded by k141_1138_73.
- ATP + GDP <=> ADP + GTP in the cytosol. Nucleoside-diphosphate kinase (ATP:GDP) (EC 2.7.4.6), encoded by k141_1272_2 or k141_945_2 or k141_974_51.
- ATP + UDP <=> ADP + UTP in the cytosol. Nucleoside-diphosphate kinase (ATP:UDP) (EC 2.7.4.6), encoded by k141_1272_2 or k141_945_2.
- H2O + UTP => H+ + Diphosphate + UMP in the cytosol. Nucleoside triphosphate pyrophosphorylase (utp) (EC 3.6.1.8, 3.6.1.9), encoded by k141_1363_3.
- Reduced thioredoxin + UTP => DUTP + H2O + Oxidized thioredoxin in the cytosol. Ribonucleoside triphosphate reductase  UTP (EC 1.17.4.2), encoded by k141_1248_210 or k141_1261_22 or k141_139_10 or k141_1441_1 or (k141_1261_14 and k141_1261_22).
- Flavodoxin (reduced) - obsolete + UTP => DUTP + Flavodoxin (oxidized) - obsolete + H2O in the cytosol. Ribonucleoside-triphosphate reductase (UTP) (flavodoxin), encoded by k141_1261_22 or (k141_1261_14 and k141_1261_22 and k141_480_1).
- ATP + H+ + Nicotinate D-ribonucleotide <=> Deamino-NAD+ + Diphosphate in the cytosol. Nicotinate-nucleotide adenylyltransferase (EC 2.7.7.1, 2.7.7.18), encoded by k141_1224_4 or k141_604_25.
- DUMP + H2O => Deoxyuridine + Phosphate in the periplasm. 5'-nucleotidase (dUMP) (EC 3.1.3.5, 3.1.3.89), encoded by k141_1352_126.
- H2O + UMP => Phosphate + Uridine in the periplasm. 5'-nucleotidase (UMP) (EC 3.1.3.5), encoded by k141_1352_126 or k141_778_38.
- DCMP + H2O => Deoxycytidine + Phosphate in the periplasm. 5'-nucleotidase (dCMP) (EC 3.1.3.5, 3.1.3.89), encoded by k141_1352_126.
- CMP + H2O => Cytidine + Phosphate in the cytosol. 5'-nucleotidase (CMP) (EC 3.1.3.5, 3.1.3.91), encoded by k141_113_28 or k141_1352_126 or k141_868_47 or k141_922_2.
- Cytidine + H2O + H+ => Ammonium + Uridine in the cytosol. Cytidine deaminase (EC 3.5.4.5), encoded by k141_654_57.
- ATP + Cytidine => ADP + CMP + H+ in the cytosol. ATP:cytidine 5'-phosphotransferase (EC 2.7.1.213, 2.7.1.48), encoded by k141_604_28.
- Cytidine + GTP => CMP + GDP + H+ in the cytosol. Cytidine kinase (GTP) (EC 2.7.1.213, 2.7.1.48), encoded by k141_604_28.
- DTMP + H2O => Phosphate + Thymidine in the periplasm. 5'-nucleotidase (dTMP) (EC 3.1.3.35, 3.1.3.5, 3.1.3.89), encoded by k141_1352_126.
- DAMP + H2O => Deoxyadenosine + Phosphate in the periplasm. 5'-nucleotidase (dAMP) (EC 3.1.3.5, 3.1.3.89), encoded by k141_1352_126.
- AMP + H2O => Adenosine + Phosphate in the cytosol. 5'-nucleotidase (AMP) (EC 3.1.3.5), encoded by k141_113_28 or k141_1352_126 or k141_778_232 or k141_868_47 or k141_922_2.
- Adenosine + H2O + H+ => Inosine + Ammonium in the cytosol. Adenosine deaminase (EC 3.5.4.4), encoded by k141_1138_84 or k141_422_27 or k141_449_2.
- Adenosine + ATP => ADP + AMP + H+ in the cytosol. Adenosine kinase (EC 2.7.1.20, 2.7.1.74), encoded by k141_1138_81 or k141_1248_96 or k141_945_2.
- GTP + H2O => GDP + H+ + Phosphate in the cytosol. Nucleoside-triphosphatase (GTP) (EC 3.6.1.15, 3.6.1.5, 3.6.5.1, 3.6.5.2, 3.6.5.3, 3.6.5.4, 3.6.5.5, 3.6.5.6), encoded by k141_1166_3 or k141_1248_72 or k141_1266_5 or k141_1453_2 or k141_221_2 or k141_654_21 or k141_778_110 or (k141_1248_72 and k141_1248_73 and k141_654_13).
- GTP + H2O => GMP + H+ + Diphosphate in the cytosol. Nucleoside triphosphate pyrophosphorylase (gtp) (EC 3.6.1.-, 3.6.1.8, 3.6.1.9), encoded by k141_1262_13 or k141_1289_3 or k141_237_3.
- GTP + H2O => Guanosine + Inorganic triphosphate in the cytosol. Nucleoside triphosphate tripolyhydrolase, encoded by k141_349_4.
- H+ + Phosphoenolpyruvate + UDP => Pyruvate + UTP in the cytosol. Pyruvate kinase(2) (EC 2.7.1.40), encoded by k141_974_51.
- GDP + H+ + Phosphoenolpyruvate => GTP + Pyruvate in the cytosol. Pyruvate kinase(3) (EC 2.7.1.40), encoded by k141_974_51.
- ADP + Reduced thioredoxin => DADP + H2O + Oxidized thioredoxin in the cytosol. Ribonucleoside-diphosphate reductase (ADP) (EC 1.17.4.1), encoded by k141_1172_4 or k141_1248_210 or k141_1262_13 or k141_139_10 or k141_536_3 or (k141_1172_4 and k141_1262_13) or (k141_1248_210 and k141_1262_13) or (k141_1262_12 and k141_1262_13) or (k141_1262_13 and k141_139_10).
- ATP + DAMP <=> ADP + DADP in the cytosol. Deoxyadenylate kinase (EC 2.7.4.11, 2.7.4.13, 2.7.4.3), encoded by k141_1248_96 or k141_945_2.
- ATP + DADP <=> ADP + DATP in the cytosol. Nucleoside-diphosphate kinase (ATP:dADP) (EC 2.7.4.6), encoded by k141_1272_2 or k141_945_2.
- DATP + H2O + H+ => DITP(4-) + Ammonium in the cytosol. DATP amine hydrolysis (spontaneous), spontaneous (no gene).
- DITP(4-) + H2O => DIDP; 2'-deoxyinosine-5'-diphosphate(3-) + H+ + Phosphate in the cytosol. Nucleoside-triphosphatase (dITP), encoded by k141_654_13.
- DITP(4-) + H2O => DIMP C10H12N4O7P + H+ + Diphosphate in the cytosol. Nucleoside triphosphate pyrophosphorylase (ditp) (EC 3.6.1.-, 3.6.1.66), encoded by k141_1278_4 or k141_654_13.
- DIMP C10H12N4O7P + H2O => Deoxyinosine + Phosphate in the cytosol. 5'-nucleotidase (dIMP), encoded by k141_922_2.
- DATP + H2O => DAMP + H+ + Diphosphate in the cytosol. Nucleoside triphosphate pyrophosphorylase (datp) (EC 3.6.1.19, 3.6.1.9), encoded by k141_1289_3.
- DAMP + H2O => Deoxyadenosine + Phosphate in the cytosol. 5'-nucleotidase (dAMP) (EC 3.1.3.5, 3.1.3.89), encoded by k141_113_28 or k141_922_2.
- Deoxyadenosine + H2O + H+ => Deoxyinosine + Ammonium in the cytosol. Deoxyadenosine deaminase (EC 3.5.4.4), encoded by k141_1138_84 or k141_449_2.
- ADP + Glutaredoxin (reduced) => DADP + Glutaredoxin (oxidized) + H2O in the cytosol. Ribonucleoside-diphosphate reductase (ADP) (glutaredoxin), encoded by k141_1262_13 or (k141_1262_12 and k141_1262_13).
- GDP + Reduced thioredoxin => DGDP + H2O + Oxidized thioredoxin in the cytosol. Ribonucleoside-diphosphate reductase (GDP) (EC 1.17.4.1), encoded by k141_1172_4 or k141_1248_210 or k141_1262_13 or k141_139_10 or k141_536_3 or (k141_1172_4 and k141_1262_13) or (k141_1248_210 and k141_1262_13) or (k141_1262_12 and k141_1262_13) or (k141_1262_13 and k141_139_10).
- ATP + DGMP <=> ADP + DGDP in the cytosol. Deoxyguanylate kinase (dGMP:ATP) (EC 2.7.4.12, 2.7.4.13, 2.7.4.8), encoded by k141_300_2 or k141_778_125.
- ATP + DGDP <=> ADP + DGTP in the cytosol. Nucleoside-diphosphate kinase (ATP:dGDP) (EC 2.7.4.6), encoded by k141_1272_2 or k141_945_2.
- DGTP + H2O => DGMP + H+ + Diphosphate in the cytosol. Nucleoside triphosphate pyrophosphorylase (dgtp) (EC 3.6.1.-, 3.6.1.19, 3.6.1.9), encoded by k141_1289_3 or k141_237_3.
- DGMP + H2O => Deoxyguanosine + Phosphate in the cytosol. 5'-nucleotidase (dGMP) (EC 3.1.3.5, 3.1.3.89), encoded by k141_113_28 or k141_1352_126 or k141_922_2.
- DGTP + H2O => Deoxyguanosine + Inorganic triphosphate in the cytosol. Nucleoside triphosphate tripolyhydrolase (EC 3.1.5.1), encoded by k141_349_4.
- GDP + Glutaredoxin (reduced) => DGDP + Glutaredoxin (oxidized) + H2O in the cytosol. Ribonucleoside-diphosphate reductase (GDP) (glutaredoxin), encoded by k141_1262_13 or (k141_1262_12 and k141_1262_13).
- Reduced thioredoxin + UDP => DUDP + H2O + Oxidized thioredoxin in the cytosol. Ribonucleoside-diphosphate reductase (UDP) (EC 1.17.4.1), encoded by k141_1172_4 or k141_1248_210 or k141_1262_13 or k141_139_10 or k141_536_3 or (k141_1172_4 and k141_1262_13) or (k141_1248_210 and k141_1262_13) or (k141_1262_12 and k141_1262_13) or (k141_1262_13 and k141_139_10).
- Glutaredoxin (reduced) + UDP => DUDP + Glutaredoxin (oxidized) + H2O in the cytosol. Ribonucleoside-diphosphate reductase (UDP) (glutaredoxin), encoded by k141_1262_13 or (k141_1262_12 and k141_1262_13).
- ATP + Reduced thioredoxin => DATP + H2O + Oxidized thioredoxin in the cytosol. Ribonucleoside triphosphate reductase  ATP (EC 1.17.4.2), encoded by k141_1248_210 or k141_1261_22 or k141_139_10 or k141_1441_1 or (k141_1261_14 and k141_1261_22).
- ATP + Flavodoxin (reduced) - obsolete => DATP + Flavodoxin (oxidized) - obsolete + H2O in the cytosol. Ribonucleoside-triphosphate reductase (ATP) (flavodoxin), encoded by k141_1261_22 or (k141_1261_14 and k141_1261_22 and k141_480_1).
- GTP + Reduced thioredoxin => DGTP + H2O + Oxidized thioredoxin in the cytosol. Ribonucleoside triphosphate reductase  GTP (EC 1.17.4.2), encoded by k141_1248_210 or k141_1261_22 or k141_139_10 or k141_1441_1 or (k141_1261_14 and k141_1261_22).
- Flavodoxin (reduced) - obsolete + GTP => DGTP + Flavodoxin (oxidized) - obsolete + H2O in the cytosol. Ribonucleoside-triphosphate reductase (GTP) (flavodoxin), encoded by k141_1261_22 or (k141_1261_14 and k141_1261_22 and k141_480_1).

Genes: k141_1352_126, k141_778_38, k141_922_2, k141_1138_84, k141_422_27, k141_449_2, k141_1352_138, k141_422_26, k141_1248_96, k141_945_2, k141_778_125, k141_125_5, k141_20_3, k141_1138_81, k141_1099_4, k141_1248_121, k141_1289_3, k141_1352_88, k141_237_3, k141_113_47, k141_144_3, k141_245_6, k141_778_207, k141_905_2, k141_888_2, k141_708_2, k141_1017_1, k141_654_57, k141_604_28, k141_1502_2, k141_755_6, k141_778_145, k141_300_2, k141_1138_73, k141_113_51, k141_1169_1, k141_1248_3, k141_291_1, k141_654_124, k141_225_2, k141_902_27, k141_1138_76, k141_778_163, k141_778_176, k141_1494_2, k141_778_206, k141_1260_27, k141_533_3, k141_868_105, k141_347_4, k141_1272_2, k141_974_51, k141_1224_4, k141_604_25, k141_113_28, k141_778_232, k141_868_47, k141_1453_2, k141_778_110, k141_654_13, k141_1166_3, k141_1248_72, k141_1266_5, k141_221_2, k141_654_21, k141_1248_73, k141_1278_3, k141_1278_4, k141_1262_13, k141_1363_3, k141_349_4, k141_1216_25, k141_113_107, k141_1248_32, k141_1172_4, k141_1248_210, k141_139_10, k141_536_3, k141_1262_12, k141_1261_22, k141_1441_1, k141_1261_14, k141_480_1, k141_632_1, k141_778_169, k141_1262_9, k141_1248_137, k141_1365_3, k141_762_6